One subsystem of B_thetaiotaomicron_VPI5482 (cumbof/muODE), a genome-scale metabolic model of an organism or community that the file does not name: 5 reactions and 3 genes.

1. glutamine racemase, EC 5.1.1.10, 5.1.1.1
   L-Glutamine <=> D-Glutamine  (cytosol)
   Genes: NC_004663_1_1435 or NC_004663_1_4206 or NC_004663_1_4246

2. serine racemase, EC 5.1.1.10, 5.1.1.1
   L-Serine <=> D-Serine  (cytosol)
   Genes: NC_004663_1_1435 or NC_004663_1_4206 or NC_004663_1_4246

3. ornithine racemase, EC 5.1.1.10, 5.1.1.1
   Ornithine <=> D-Ornithine  (cytosol)
   Genes: NC_004663_1_1435 or NC_004663_1_4206 or NC_004663_1_4246

4. 2-Amino-3-mercaptopropionic acid racemase, EC 5.1.1.10, 5.1.1.1
   L-Cysteine <=> D-Cysteine  (cytosol)
   Genes: NC_004663_1_1435 or NC_004663_1_4206 or NC_004663_1_4246

5. amino-acid racemase, EC 5.1.1.10, 5.1.1.1
   L-Amino acid <=> D-Amino acid  (cytosol)
   Genes: NC_004663_1_1435 or NC_004663_1_4206 or NC_004663_1_4246

Subsystem: staphyloferrin A biosynthesis